AGORA2 Enterobacter nov ERR2221289: Fatty acid oxidation
Organism: Enterobacter nov ERR2221289
8 reactions and 11 genes.

1. acetyl-CoA C-acyltransferase (butanoyl-CoA) (r), EC 2.3.1.16
   Acetyl-CoA + Butanoyl-CoA <=> 3-Oxohexanoyl-CoA + CoA  (cytosol)
   Genes: (ERR2221289.contigs.RAST.CDS.3349 or ERR2221289.contigs.RAST.CDS.4306 or ERR2221289.contigs.RAST.CDS.1283 or ERR2221289.contigs.RAST.CDS.3302) or (ERR2221289.contigs.RAST.CDS.4306 or ERR2221289.contigs.RAST.CDS.3349 or ERR2221289.contigs.RAST.CDS.3302 or ERR2221289.contigs.RAST.CDS.4640 or ERR2221289.contigs.RAST.CDS.6186 or ERR2221289.contigs.RAST.CDS.1283)
   MetaNetX MNXR343

2. acetyl-CoA C-acyltransferase (hexanoyl-CoA) (r), EC 2.3.1.16
   Acetyl-CoA + Hexanoyl-CoA (n-C6:0CoA) <=> 3-Oxooctanoyl-CoA + CoA  (cytosol)
   Genes: ERR2221289.contigs.RAST.CDS.3302 or ERR2221289.contigs.RAST.CDS.1283 or ERR2221289.contigs.RAST.CDS.4306 or ERR2221289.contigs.RAST.CDS.3349
   MetaNetX MNXR344

3. acetyl-CoA C-acyltransferase (octanoyl-CoA) (r), EC 2.3.1.16
   Acetyl-CoA + Octanoyl-CoA (n-C8:0CoA) <=> 3-Oxodecanoyl-CoA + CoA  (cytosol)
   Genes: ERR2221289.contigs.RAST.CDS.4306 or ERR2221289.contigs.RAST.CDS.3349 or ERR2221289.contigs.RAST.CDS.3302 or ERR2221289.contigs.RAST.CDS.1283
   MetaNetX MNXR345

4. acetyl-CoA C-acyltransferase (decanoyl-CoA) (r), EC 2.3.1.16
   Acetyl-CoA + Decanoyl-CoA (n-C10:0CoA) <=> 3-Oxododecanoyl-CoA + CoA  (cytosol)
   Genes: ERR2221289.contigs.RAST.CDS.3302 or ERR2221289.contigs.RAST.CDS.1283 or ERR2221289.contigs.RAST.CDS.4306 or ERR2221289.contigs.RAST.CDS.3349
   MetaNetX MNXR346

5. acetyl-CoA C-acyltransferase (dodecanoyl-CoA) (r), EC 2.3.1.16
   Acetyl-CoA + Dodecanoyl-CoA (n-C12:0CoA) <=> 3-Oxotetradecanoyl-CoA + CoA  (cytosol)
   Genes: ERR2221289.contigs.RAST.CDS.3349 or ERR2221289.contigs.RAST.CDS.4306 or ERR2221289.contigs.RAST.CDS.1283 or ERR2221289.contigs.RAST.CDS.3302
   MetaNetX MNXR347

6. acetyl-CoA C-acyltransferase (tetradecanoyl-CoA) (r), EC 2.3.1.16
   Acetyl-CoA + Tetradecanoyl-CoA (n-C14:0CoA) <=> 3-oxopalmitoyl-CoA(4-) + CoA  (cytosol)
   Genes: ERR2221289.contigs.RAST.CDS.1283 or ERR2221289.contigs.RAST.CDS.3302 or ERR2221289.contigs.RAST.CDS.3349 or ERR2221289.contigs.RAST.CDS.4306
   MetaNetX MNXR348

7. Acetyl Coenzyme A Acp Transacylase, EC 2.3.1.38
   acyl carrier protein + Acetyl-CoA <=> Acetyl-ACP + CoA  (cytosol)
   Genes: (ERR2221289.contigs.RAST.CDS.3103 or ERR2221289.contigs.RAST.CDS.3666) and ERR2221289.contigs.RAST.CDS.3670
   MetaNetX MNXR35617

8. Malonyl Coenzyme A-Acp Transacylase, EC 2.3.1.85
   acyl carrier protein + Malonyl-CoA <=> CoA + Malonyl-[acyl-carrier protein]  (cytosol)
   Genes: ERR2221289.contigs.RAST.CDS.3669 or ERR2221289.contigs.RAST.CDS.4656
   MetaNetX MNXR35619